# Metabolic pathways - Mycobacterium avium subsp. paratuberculosis E1 (part 4 of 8)
KEGG pathway mavi01100
Organism: Mycobacterium avium subsp. paratuberculosis E1 (Prokaryotes > Bacteria > Actinomycetota > Mycobacterium)
Derived from the reference map by orthology, which does not show that the pathway is active here.

Reductive citrate cycle (Arnon-Buchanan cycle) (module M00173, partly present)
(4) Oxaloacetate <=> (S)-Malate. Reaction R00342 (RC58_06335), as in step 10 of module M00009.
(5) (S)-Malate <=> Fumarate. Reaction R01082 (aspA), as in step 9 of module M00009.
(6) Fumarate <=> Succinate. Reaction R02164 (sdhA, RC58_01600, RC58_00345, RC58_01595, RC58_01610, RC58_01605), as in step 8 of module M00009.
(7) Succinate <=> Succinyl-CoA. Reaction R00405 (RC58_14710, RC58_14715), as in step 7 of module M00009.
(8) Succinyl-CoA <=> 2-Oxoglutarate. Reaction R01197 (RC58_07710, RC58_07715), as in the alternative to steps 4-5 of module M00009.
(9) 2-Oxoglutarate <=> Isocitrate. Reaction R00267 (RC58_01530, RC58_01535), as in step 3 of module M00009.
(10) Isocitrate <=> cis-Aconitate. Reaction R01900 (acnA), as in step 2 of module M00009.
(11) cis-Aconitate <=> Citrate. Reaction R01325 (acnA), as in step 2 of module M00009.
(12) Citrate <=> (3S)-Citryl-CoA. Reaction R01322. No gene is listed for this step.
(13) (3S)-Citryl-CoA <=> Oxaloacetate + Acetyl-CoA. Reaction R00354. No gene is listed for this step.

Heme biosynthesis, plants and bacteria, glutamate => heme (module M00121, partly present)
(1) L-Glutamate <=> L-Glutamyl-tRNA(Glu). tRNA(Glu) + L-Glutamate + ATP <=> L-Glutamyl-tRNA(Glu) + Diphosphate + AMP (R05578, EC 6.1.1.17). Catalysed by glutamyl-tRNA synthetase: RC58_03770.
(2) L-Glutamyl-tRNA(Glu) <=> (S)-4-Amino-5-oxopentanoate. Reaction R04109 (RC58_20465), as in step 1 of module M00926.
(3) (S)-4-Amino-5-oxopentanoate <=> 5-Aminolevulinate. Reaction R02272 (RC58_20555), as in step 2 of module M00926.
(4) 5-Aminolevulinate <=> Porphobilinogen. Reaction R00036 (RC58_20480), as in step 3 of module M00926.
(5) Porphobilinogen <=> Hydroxymethylbilane. Reaction R00084 (RC58_20470), as in step 4 of module M00926.
(6) Hydroxymethylbilane <=> Uroporphyrinogen III. Reaction R03165 (RC58_00300, RC58_20475), as in step 5 of module M00926.
(7) Uroporphyrinogen III <=> Coproporphyrinogen III. Reaction R03197 (RC58_04985), as in step 6 of module M00926.
(8) Coproporphyrinogen III <=> Protoporphyrinogen IX. Reaction R03220 or R06895. No gene is listed for this step.
(9) Protoporphyrinogen IX <=> Protoporphyrin. Protoporphyrinogen IX + 3 Oxygen <=> Protoporphyrin + 3 Hydrogen peroxide (R03222, EC 1.3.3.4). Catalysed by protoporphyrinogen/coproporphyrinogen III oxidase: RC58_04990.
(10) Protoporphyrin <=> Heme. Protoporphyrin + Fe2+ <=> Heme + 2 H+ (R00310, EC 4.98.1.1). Catalysed by protoporphyrin/coproporphyrin ferrochelatase: RC58_13105.

Cobalamin biosynthesis, cobyrinate a,c-diamide => cobalamin (module M00122, partly present)
(1) Cob(II)yrinate a,c diamide <=> Adenosyl cobyrinate a,c diamide. 2 ATP + 2 Cob(II)yrinate a,c diamide + [Reduced NADPH---hemoprotein reductase] <=> 2 Triphosphate + 2 Adenosyl cobyrinate a,c diamide + [Oxidized NADPH---hemoprotein reductase] (R12184, EC 2.5.1.17). Catalysed by cob(I)alamin adenosyltransferase: RC58_06800; cob(I)alamin adenosyltransferase: RC58_04360.
(2) Adenosyl cobyrinate a,c diamide <=> Adenosyl cobyrinate hexaamide. Adenosyl cobyrinate a,c diamide + 4 L-Glutamine + 4 ATP + 4 H2O <=> Adenosyl cobyrinate hexaamide + 4 L-Glutamate + 4 Orthophosphate + 4 ADP (R05225, EC 6.3.5.10). Catalysed by adenosylcobyric acid synthase: RC58_04285.
(3) Adenosyl cobyrinate hexaamide <=> Adenosyl cobinamide. ATP + Adenosyl cobyrinate hexaamide + (R)-1-Aminopropan-2-ol <=> ADP + Orthophosphate + Adenosyl cobinamide (R07302, EC 6.3.1.10). Catalysed by adenosylcobinamide-phosphate synthase: RC58_09190.
(4) Adenosyl cobinamide <=> Adenosyl cobinamide phosphate. Adenosyl cobinamide + ATP <=> Adenosyl cobinamide phosphate + ADP (R05221, EC 2.7.1.156). Catalysed by adenosylcobinamide kinase / adenosylcobinamide-phosphate guanylyltransferase: RC58_09395. Alternatively: Adenosyl cobinamide + GTP <=> Adenosyl cobinamide phosphate + GDP (R06558, EC 2.7.1.156). Catalysed by adenosylcobinamide kinase / adenosylcobinamide-phosphate guanylyltransferase: RC58_09395.
- Alternative to steps 3-4: Adenosyl cobyrinate hexaamide <=> Adenosyl cobinamide phosphate. Adenosyl cobyrinate hexaamide + D-1-Aminopropan-2-ol O-phosphate + ATP <=> Adenosyl cobinamide phosphate + ADP + Orthophosphate (R06529, EC 6.3.1.10). Catalysed by adenosylcobinamide-phosphate synthase: RC58_09190.
(5) Adenosyl cobinamide phosphate <=> Adenosine-GDP-cobinamide. Adenosyl cobinamide phosphate + GTP <=> Adenosine-GDP-cobinamide + Diphosphate (R05222, EC 2.7.7.62). Catalysed by adenosylcobinamide kinase / adenosylcobinamide-phosphate guanylyltransferase: RC58_09395.
(6) New starting compound: Dimethylbenzimidazole <=> N1-(5-Phospho-alpha-D-ribosyl)-5,6-dimethylbenzimidazole. Nicotinate D-ribonucleotide + Dimethylbenzimidazole <=> Nicotinate + N1-(5-Phospho-alpha-D-ribosyl)-5,6-dimethylbenzimidazole + H+ (R04148, EC 2.4.2.21). Catalysed by nicotinate-nucleotide--dimethylbenzimidazole phosphoribosyltransferase: RC58_09390.
(7) N1-(5-Phospho-alpha-D-ribosyl)-5,6-dimethylbenzimidazole <=> alpha-Ribazole. N1-(5-Phospho-alpha-D-ribosyl)-5,6-dimethylbenzimidazole + H2O <=> alpha-Ribazole + Orthophosphate (R04594, EC 3.1.3.73). Catalysed by ribonuclease H / adenosylcobalamin/alpha-ribazole phosphatase: RC58_09225.
(8) Adenosine-GDP-cobinamide + alpha-Ribazole <=> Cobamide coenzyme. Reaction R05223. No gene is listed for this step.

Cobalamin biosynthesis, aerobic, uroporphyrinogen III => precorrin 2 => cobyrinate a,c-diamide (module M00925, partly present)
(1) Uroporphyrinogen III <=> Precorrin 2. Reaction R03194 (RC58_04370, RC58_20475), as in step 6 of module M00846.
(2) Precorrin 2 <=> Precorrin 3A. Reaction R03948. No gene is listed for this step.
(3) Precorrin 3A <=> Precorrin 3B. Precorrin 3A + Oxygen + NADH + H+ <=> Precorrin 3B + NAD+ + H2O (R05217, EC 1.14.13.83). Catalysed by precorrin-3B synthase: RC58_10055.
(4) Precorrin 3B <=> Precorrin 4. Reaction R05180. No gene is listed for this step.
(5) Precorrin 4 <=> Precorrin 5. S-Adenosyl-L-methionine + Precorrin 4 <=> S-Adenosyl-L-homocysteine + Precorrin 5 (R05181, EC 2.1.1.133). Catalysed by precorrin-4/cobalt-precorrin-4 C11-methyltransferase: RC58_10025.
(6) Precorrin 5 <=> Precorrin 6X. Precorrin 6X + Acetate + S-Adenosyl-L-homocysteine <=> Precorrin 5 + S-Adenosyl-L-methionine + H2O (R05219, EC 2.1.1.152). Catalysed by precorrin-6A synthase: RC58_14755.
(7) Precorrin 6X <=> Precorrin 6Y. Precorrin 6Y + NADP+ <=> Precorrin 6X + NADPH + H+ (R05150, EC 1.3.1.54). Catalysed by precorrin-6A/cobalt-precorrin-6A reductase: RC58_10030.
(8) Precorrin 6Y <=> Precorrin 8X. 2 S-Adenosyl-L-methionine + Precorrin 6Y <=> 2 S-Adenosyl-L-homocysteine + Precorrin 8X + CO2 (R05149, EC 2.1.1.132). Catalysed by precorrin-6B C5,15-methyltransferase / cobalt-precorrin-6B C5,C15-methyltransferase: RC58_10020.
(9) Precorrin 8X <=> Hydrogenobyrinate (R05177, EC 5.4.99.61). Catalysed by precorrin-8X/cobalt-precorrin-8 methylmutase: RC58_10050.
(10) Hydrogenobyrinate <=> Hydrogenobyrinate a,c diamide. Hydrogenobyrinate + 2 L-Glutamine + 2 ATP + 2 H2O <=> Hydrogenobyrinate a,c diamide + 2 Orthophosphate + 2 L-Glutamate + 2 ADP (R05224, EC 6.3.5.9). Catalysed by cobyrinic acid a,c-diamide synthase: RC58_04365.
(11) Hydrogenobyrinate a,c diamide <=> Cob(II)yrinate a,c diamide. Hydrogenobyrinate a,c diamide + Cobalt ion + ATP + H2O <=> Cob(II)yrinate a,c diamide + Orthophosphate + ADP + H+ (R05227, EC 6.6.1.2). Catalysed by cobaltochelatase CobN: cobN (RC58_10080).

Riboflavin biosynthesis, plants and bacteria, GTP => riboflavin/FMN/FAD (module M00125, partly present)
(1) GTP <=> 2,5-Diamino-6-(5-phospho-D-ribosylamino)pyrimidin-4(3H)-one. GTP + 4 H2O <=> Formate + 2,5-Diamino-6-(5-phospho-D-ribosylamino)pyrimidin-4(3H)-one + 2 Orthophosphate (R00425, EC 3.5.4.25). Catalysed by 3,4-dihydroxy 2-butanone 4-phosphate synthase / GTP cyclohydrolase II: RC58_13460.
(2) 2,5-Diamino-6-(5-phospho-D-ribosylamino)pyrimidin-4(3H)-one <=> 5-Amino-6-(5'-phosphoribosylamino)uracil. 2,5-Diamino-6-(5-phospho-D-ribosylamino)pyrimidin-4(3H)-one + H2O <=> 5-Amino-6-(5'-phosphoribosylamino)uracil + Ammonia (R03459, EC 3.5.4.26). Catalysed by diaminohydroxyphosphoribosylaminopyrimidine deaminase / 5-amino-6-(5-phosphoribosylamino)uracil reductase: RC58_13480.
(3) 5-Amino-6-(5'-phosphoribosylamino)uracil <=> 5-Amino-6-(5'-phospho-D-ribitylamino)uracil. 5-Amino-6-(5'-phospho-D-ribitylamino)uracil + NADP+ <=> 5-Amino-6-(5'-phosphoribosylamino)uracil + NADPH + H+ (R03458, EC 1.1.1.193). Catalysed by diaminohydroxyphosphoribosylaminopyrimidine deaminase / 5-amino-6-(5-phosphoribosylamino)uracil reductase: RC58_13480.
(4) 5-Amino-6-(5'-phospho-D-ribitylamino)uracil <=> 5-Amino-6-(1-D-ribitylamino)uracil. Reaction R07280. No gene is listed for this step.
(5) New starting compound: D-Ribulose 5-phosphate <=> L-3,4-Dihydroxybutan-2-one 4-phosphate. D-Ribulose 5-phosphate <=> L-3,4-Dihydroxybutan-2-one 4-phosphate + Formate (R07281, EC 4.1.99.12). Catalysed by 3,4-dihydroxy 2-butanone 4-phosphate synthase / GTP cyclohydrolase II: RC58_13460.
(6) 5-Amino-6-(1-D-ribitylamino)uracil + L-3,4-Dihydroxybutan-2-one 4-phosphate <=> 6,7-Dimethyl-8-(D-ribityl)lumazine. 5-Amino-6-(1-D-ribitylamino)uracil + L-3,4-Dihydroxybutan-2-one 4-phosphate <=> 6,7-Dimethyl-8-(D-ribityl)lumazine + 2 H2O + Orthophosphate (R04457, EC 2.5.1.78). Catalysed by 6,7-dimethyl-8-ribityllumazine synthase: RC58_13455.
(7) 6,7-Dimethyl-8-(D-ribityl)lumazine <=> Riboflavin. 2 6,7-Dimethyl-8-(D-ribityl)lumazine <=> Riboflavin + 5-Amino-6-(1-D-ribitylamino)uracil (R00066, EC 2.5.1.9). Catalysed by riboflavin synthase: RC58_13465.
(8) Riboflavin <=> FMN. ATP + Riboflavin <=> ADP + FMN (R00549, EC 2.7.1.26). Catalysed by riboflavin kinase / FMN adenylyltransferase: RC58_04490.
(9) FMN <=> FAD. ATP + FMN <=> Diphosphate + FAD (R00161, EC 2.7.7.2). Catalysed by riboflavin kinase / FMN adenylyltransferase: RC58_04490.

Leucine degradation, leucine => acetoacetate + acetyl-CoA (module M00036, partly present)
(1) L-Leucine <=> 4-Methyl-2-oxopentanoate. L-Leucine + 2-Oxoglutarate <=> 4-Methyl-2-oxopentanoate + L-Glutamate (R01090, EC 2.6.1.42). Catalysed by branched-chain amino acid aminotransferase: RC58_09380.
(2) 4-Methyl-2-oxopentanoate + Enzyme N6-(lipoyl)lysine => [Dihydrolipoyllysine-residue (2-methylpropanoyl)transferase] S-(3-methylbutanoyl)dihydrolipoyllysine. 4-Methyl-2-oxopentanoate + Thiamin diphosphate <=> 3-Methyl-1-hydroxybutyl-ThPP + CO2 (R07601, EC 1.2.4.4). Catalysed by 2-oxoisovalerate dehydrogenase E1 component subunit alpha: RC58_07525; 2-oxoisovalerate dehydrogenase E1 component subunit beta: RC58_07530. Then: 3-Methyl-1-hydroxybutyl-ThPP + Enzyme N6-(lipoyl)lysine <=> [Dihydrolipoyllysine-residue (2-methylpropanoyl)transferase] S-(3-methylbutanoyl)dihydrolipoyllysine + Thiamin diphosphate (R07602, EC 1.2.4.4). Catalysed by 2-oxoisovalerate dehydrogenase E1 component subunit alpha: RC58_07525; 2-oxoisovalerate dehydrogenase E1 component subunit beta: RC58_07530.
(3) [Dihydrolipoyllysine-residue (2-methylpropanoyl)transferase] S-(3-methylbutanoyl)dihydrolipoyllysine <=> 3-Methylbutanoyl-CoA + Enzyme N6-(dihydrolipoyl)lysine. 3-Methylbutanoyl-CoA + Enzyme N6-(dihydrolipoyl)lysine <=> CoA + [Dihydrolipoyllysine-residue (2-methylpropanoyl)transferase] S-(3-methylbutanoyl)dihydrolipoyllysine (R04097, EC 2.3.1.168). Catalysed by 2-oxoisovalerate dehydrogenase E2 component (dihydrolipoyl transacylase): RC58_07535.
(4) Enzyme N6-(dihydrolipoyl)lysine <=> Enzyme N6-(lipoyl)lysine. Reaction R07618 (RC58_20230), as in step 6 of module M00009.
(5) From the product of step 3: 3-Methylbutanoyl-CoA <=> 3-Methylcrotonyl-CoA. 3-Methylbutanoyl-CoA + FAD <=> 3-Methylcrotonyl-CoA + FADH2 (R04095, EC 1.3.8.7). Catalysed by acyl-CoA dehydrogenase: RC58_00485, RC58_00960, RC58_01110, RC58_02895, RC58_02930, RC58_03295, RC58_10560, RC58_14630, RC58_15560, RC58_17915, RC58_18490, RC58_19075.
(6) 3-Methylcrotonyl-CoA <=> 3-Methylglutaconyl-CoA. ATP + 3-Methylcrotonyl-CoA + HCO3- <=> ADP + Orthophosphate + 3-Methylglutaconyl-CoA (R04138, EC 6.4.1.4). Catalysed by 3-methylcrotonyl-CoA carboxylase alpha subunit: RC58_07505; 3-methylcrotonyl-CoA carboxylase beta subunit: RC58_07500.
(7) 3-Methylglutaconyl-CoA <=> (S)-3-Hydroxy-3-methylglutaryl-CoA. Reaction R02085. No gene is listed for this step.
(8) (S)-3-Hydroxy-3-methylglutaryl-CoA <=> Acetoacetate. (S)-3-Hydroxy-3-methylglutaryl-CoA <=> Acetyl-CoA + Acetoacetate (R01360, EC 4.1.3.4). Catalysed by hydroxymethylglutaryl-CoA lyase: RC58_02905.

Menaquinone biosynthesis, chorismate (+ polyprenyl-PP) => menaquinol (module M00116, partly present)
(1) Chorismate <=> Isochorismate (R01717, EC 5.4.4.2). Catalysed by isochorismate synthase: RC58_02255.
(2) Isochorismate <=> 2-Succinyl-5-enolpyruvyl-6-hydroxy-3-cyclohexene-1-carboxylate. Isochorismate + 2-Oxoglutarate <=> 2-Succinyl-5-enolpyruvyl-6-hydroxy-3-cyclohexene-1-carboxylate + CO2 (R08165, EC 2.2.1.9). Catalysed by 2-succinyl-5-enolpyruvyl-6-hydroxy-3-cyclohexene-1-carboxylate synthase: RC58_20710.
(3) 2-Succinyl-5-enolpyruvyl-6-hydroxy-3-cyclohexene-1-carboxylate <=> (1R,6R)-6-Hydroxy-2-succinylcyclohexa-2,4-diene-1-carboxylate. Reaction R08166. No gene is listed for this step.
(4) (1R,6R)-6-Hydroxy-2-succinylcyclohexa-2,4-diene-1-carboxylate <=> 2-Succinylbenzoate. 2-Succinylbenzoate + H2O <=> (1R,6R)-6-Hydroxy-2-succinylcyclohexa-2,4-diene-1-carboxylate (R04031, EC 4.2.1.113). Catalysed by o-succinylbenzoate synthase: RC58_20700.
(5) 2-Succinylbenzoate <=> 2-Succinylbenzoyl-CoA. Reaction R04030. No gene is listed for this step.
(6) 2-Succinylbenzoyl-CoA <=> 1,4-Dihydroxy-2-naphthoyl-CoA. 2-Succinylbenzoyl-CoA <=> 1,4-Dihydroxy-2-naphthoyl-CoA + H2O (R07263, EC 4.1.3.36). Catalysed by naphthoate synthase: RC58_20670.
(7) 1,4-Dihydroxy-2-naphthoyl-CoA <=> 1,4-Dihydroxy-2-naphthoate. 1,4-Dihydroxy-2-naphthoyl-CoA + H2O <=> 1,4-Dihydroxy-2-naphthoate + CoA (R07262, EC 3.1.2.28). Catalysed by 1,4-dihydroxy-2-naphthoyl-CoA hydrolase: RC58_11335.
(8) 1,4-Dihydroxy-2-naphthoate + all-trans-Polyprenyl diphosphate <=> Demethylmenaquinol. all-trans-Polyprenyl diphosphate + 1,4-Dihydroxy-2-naphthoate <=> Demethylmenaquinol + Diphosphate + CO2 (R10757, EC 2.5.1.74). Catalysed by 1,4-dihydroxy-2-naphthoate polyprenyltransferase: RC58_20600.
(9) Demethylmenaquinol <=> Menaquinol. Demethylmenaquinol + S-Adenosyl-L-methionine <=> Menaquinol + S-Adenosyl-L-homocysteine (R09736, EC 2.1.1.163). Catalysed by demethylmenaquinone methyltransferase / 2-methoxy-6-polyprenyl-1,4-benzoquinol methylase: RC58_20725.

Shikimate pathway, phosphoenolpyruvate + erythrose-4P => chorismate (module M00022, partly present)
(1) Phosphoenolpyruvate + D-Erythrose 4-phosphate <=> 2-Dehydro-3-deoxy-D-arabino-heptonate 7-phosphate. Phosphoenolpyruvate + D-Erythrose 4-phosphate + H2O <=> 2-Dehydro-3-deoxy-D-arabino-heptonate 7-phosphate + Orthophosphate (R01826, EC 2.5.1.54). Catalysed by 3-deoxy-7-phosphoheptulonate synthase: RC58_09540.
(2) 2-Dehydro-3-deoxy-D-arabino-heptonate 7-phosphate <=> 3-Dehydroquinate. 2-Dehydro-3-deoxy-D-arabino-heptonate 7-phosphate <=> 3-Dehydroquinate + Orthophosphate (R03083, EC 4.2.3.4). Catalysed by 3-dehydroquinate synthase: RC58_13695.
(3) 3-Dehydroquinate <=> 3-Dehydroshikimate. 3-Dehydroquinate <=> 3-Dehydroshikimate + H2O (R03084, EC 4.2.1.10). Catalysed by 3-dehydroquinate dehydratase II: RC58_13690.
(4) 3-Dehydroshikimate <=> Shikimate. Reaction R02413. No gene is listed for this step.
(5) Shikimate <=> Shikimate 3-phosphate. ATP + Shikimate <=> ADP + Shikimate 3-phosphate (R02412, EC 2.7.1.71). Catalysed by shikimate kinase: RC58_13700.
(6) Shikimate 3-phosphate <=> 5-O-(1-Carboxyvinyl)-3-phosphoshikimate. Phosphoenolpyruvate + Shikimate 3-phosphate <=> Orthophosphate + 5-O-(1-Carboxyvinyl)-3-phosphoshikimate (R03460, EC 2.5.1.19). Catalysed by 3-phosphoshikimate 1-carboxyvinyltransferase: RC58_02160.
(7) 5-O-(1-Carboxyvinyl)-3-phosphoshikimate <=> Chorismate. 5-O-(1-Carboxyvinyl)-3-phosphoshikimate <=> Chorismate + Orthophosphate (R01714, EC 4.2.3.5). Catalysed by chorismate synthase: RC58_13705.

De novo pyrimidine biosynthesis, glutamine (+ PRPP) => UMP (module M00051, partly present)
(1) L-Glutamine <=> Carbamoyl phosphate. 2 ATP + L-Glutamine + HCO3- + H2O <=> 2 ADP + Orthophosphate + L-Glutamate + Carbamoyl phosphate (R00575, EC 6.3.5.5). Catalysed by carbamoyl-phosphate synthase large subunit: carB (RC58_13565); carbamoyl-phosphate synthase small subunit: RC58_13570.
(2) Carbamoyl phosphate <=> N-Carbamoyl-L-aspartate. Carbamoyl phosphate + L-Aspartate <=> Orthophosphate + N-Carbamoyl-L-aspartate (R01397, EC 2.1.3.2). Catalysed by aspartate carbamoyltransferase catalytic subunit: RC58_13585.
(3) N-Carbamoyl-L-aspartate <=> (S)-Dihydroorotate. (S)-Dihydroorotate + H2O <=> N-Carbamoyl-L-aspartate (R01993, EC 3.5.2.3). Catalysed by dihydroorotase: pyrC (RC58_13580).
(4) (S)-Dihydroorotate <=> Orotate. (S)-Dihydroorotate + Quinone <=> Orotate + Hydroquinone (R01868, EC 1.3.5.2). Catalysed by dihydroorotate dehydrogenase: RC58_09715.
(5) Orotate + 5-Phospho-alpha-D-ribose 1-diphosphate <=> Orotidine 5'-phosphate. Orotidine 5'-phosphate + Diphosphate <=> Orotate + 5-Phospho-alpha-D-ribose 1-diphosphate (R01870, EC 2.4.2.10). Catalysed by orotate phosphoribosyltransferase: RC58_19725.
(6) Orotidine 5'-phosphate <=> UMP. Orotidine 5'-phosphate <=> UMP + CO2 (R00965, EC 4.1.1.23). Catalysed by orotidine-5'-phosphate decarboxylase: RC58_13560.

F420 biosynthesis, archaea (module M00378, partly present)
(1) 5-Amino-6-(1-D-ribitylamino)uracil <=> 5-Amino-5-(4-hydroxybenzyl)-6-(D-ribitylimino)-5,6-dihydrouracil. 5-Amino-6-(1-D-ribitylamino)uracil + L-Tyrosine + S-Adenosyl-L-methionine <=> 5-Amino-5-(4-hydroxybenzyl)-6-(D-ribitylimino)-5,6-dihydrouracil + Iminoglycine + L-Methionine + 5'-Deoxyadenosine (R12161, EC 2.5.1.147). Catalysed by FO synthase: fbiC (RC58_05980).
(2) 5-Amino-5-(4-hydroxybenzyl)-6-(D-ribitylimino)-5,6-dihydrouracil <=> 7,8-Didemethyl-8-hydroxy-5-deazariboflavin. 5-Amino-5-(4-hydroxybenzyl)-6-(D-ribitylimino)-5,6-dihydrouracil + S-Adenosyl-L-methionine <=> 7,8-Didemethyl-8-hydroxy-5-deazariboflavin + Ammonia + L-Methionine + 5'-Deoxyadenosine (R12162, EC 4.3.1.32). Catalysed by FO synthase: fbiC.
(3) New starting compound: (2S)-2-Phospholactate <=> (2S)-Lactyl-2-diphospho-5'-guanosine. (2S)-2-Phospholactate + GTP <=> (2S)-Lactyl-2-diphospho-5'-guanosine + Diphosphate (R09397, EC 2.7.7.68). Catalysed by 2-phospho-L-lactate/phosphoenolpyruvate guanylyltransferase: RC58_03820.
(4) (2S)-Lactyl-2-diphospho-5'-guanosine + 7,8-Didemethyl-8-hydroxy-5-deazariboflavin <=> Coenzyme F420-0. 7,8-Didemethyl-8-hydroxy-5-deazariboflavin + (2S)-Lactyl-2-diphospho-5'-guanosine <=> Coenzyme F420-0 + GMP (R09398, EC 2.7.8.28). Catalysed by LPPG:FO 2-phospho-L-lactate transferase: RC58_01950.
(5) Coenzyme F420-0 <=> Coenzyme F420-1. Coenzyme F420-0 + GTP + L-Glutamate <=> Coenzyme F420-1 + GDP + Orthophosphate (R09399, EC 6.3.2.31). Catalysed by dehydro coenzyme F420 reductase / coenzyme F420-0:L-glutamate ligase / coenzyme F420-1:gamma-L-glutamate ligase: RC58_01945.
(6) Coenzyme F420-1 <=> Coenzyme F420. Coenzyme F420-1 + GTP + L-Glutamate <=> Coenzyme F420 + GDP + Orthophosphate (R09400, EC 6.3.2.34). Catalysed by dehydro coenzyme F420 reductase / coenzyme F420-0:L-glutamate ligase / coenzyme F420-1:gamma-L-glutamate ligase: RC58_01945.

Thiamine biosynthesis, prokaryotes, AIR (+ DXP/glycine) => TMP/TPP (module M00895, partly present)
(1) Sulfur-carrier protein <=> Adenylyl-[sulfur-carrier protein]. Reaction R07459. No gene is listed for this step.
(2) Adenylyl-[sulfur-carrier protein] <=> Thiocarboxy-[sulfur-carrier protein]. [Enzyme]-S-sulfanylcysteine + Adenylyl-[sulfur-carrier protein] + Reduced acceptor <=> AMP + Thiocarboxy-[sulfur-carrier protein] + [Enzyme]-cysteine + Acceptor (R07461, EC 2.8.1.4). Catalysed by tRNA uracil 4-sulfurtransferase: RC58_10635.
(3) New starting compound: Glycine <=> Iminoglycine. Glycine + Oxygen <=> Iminoglycine + Hydrogen peroxide (R07463, EC 1.4.3.19). Catalysed by glycine oxidase: RC58_19935.
(4) 1-Deoxy-D-xylulose 5-phosphate + Iminoglycine + Thiocarboxy-[sulfur-carrier protein] <=> 2-[(2R,5Z)-2-Carboxy-4-methylthiazol-5(2H)-ylidene]ethyl phosphate. 1-Deoxy-D-xylulose 5-phosphate + Iminoglycine + Thiocarboxy-[sulfur-carrier protein] <=> 2-[(2R,5Z)-2-Carboxy-4-methylthiazol-5(2H)-ylidene]ethyl phosphate + Sulfur-carrier protein + 2 H2O (R10247, EC 2.8.1.10). Catalysed by thiazole synthase: thiG (RC58_19945).
(5) 2-[(2R,5Z)-2-Carboxy-4-methylthiazol-5(2H)-ylidene]ethyl phosphate <=> 2-(2-Carboxy-4-methylthiazol-5-yl)ethyl phosphate. Reaction R09977. No gene is listed for this step.
(6) New starting compound: Aminoimidazole ribotide <=> 4-Amino-2-methyl-5-(phosphooxymethyl)pyrimidine. Aminoimidazole ribotide + S-Adenosyl-L-methionine <=> 4-Amino-2-methyl-5-(phosphooxymethyl)pyrimidine + 5'-Deoxyadenosine + L-Methionine + Formate + CO (R03472, EC 4.1.99.17). Catalysed by phosphomethylpyrimidine synthase: RC58_20010.
(7) 4-Amino-2-methyl-5-(phosphooxymethyl)pyrimidine <=> 4-Amino-5-hydroxymethyl-2-methylpyrimidine diphosphate. ATP + 4-Amino-2-methyl-5-(phosphooxymethyl)pyrimidine <=> ADP + 4-Amino-5-hydroxymethyl-2-methylpyrimidine diphosphate (R04509, EC 2.7.4.7). Catalysed by hydroxymethylpyrimidine/phosphomethylpyrimidine kinase: RC58_20005.
(8) 4-Amino-5-hydroxymethyl-2-methylpyrimidine diphosphate + 2-(2-Carboxy-4-methylthiazol-5-yl)ethyl phosphate <=> Thiamin monophosphate. Reaction R10712. No gene is listed for this step.
(9) Thiamin monophosphate <=> Thiamin diphosphate. ATP + Thiamin monophosphate <=> ADP + Thiamin diphosphate (R00617, EC 2.7.4.16). Catalysed by thiamine-monophosphate kinase: RC58_03840.

Tryptophan biosynthesis, chorismate => tryptophan (module M00023, partly present)
(1) Chorismate <=> Anthranilate. Chorismate + Ammonia <=> Anthranilate + Pyruvate + H2O (R00985, EC 4.1.3.27). Catalysed by anthranilate synthase component I: RC58_12655. Alternatively: Chorismate + L-Glutamine <=> Anthranilate + Pyruvate + L-Glutamate (R00986, EC 4.1.3.27). Catalysed by anthranilate synthase component I: RC58_12655.
(2) Anthranilate <=> N-(5-Phospho-D-ribosyl)anthranilate. Reaction R01073. No gene is listed for this step.
(3) N-(5-Phospho-D-ribosyl)anthranilate <=> 1-(2-Carboxyphenylamino)-1-deoxy-D-ribulose 5-phosphate (R03509, EC 5.3.1.24). Catalysed by phosphoribosyl isomerase A: RC58_12685.
(4) 1-(2-Carboxyphenylamino)-1-deoxy-D-ribulose 5-phosphate <=> Indoleglycerol phosphate. 1-(2-Carboxyphenylamino)-1-deoxy-D-ribulose 5-phosphate <=> Indoleglycerol phosphate + CO2 + H2O (R03508, EC 4.1.1.48). Catalysed by indole-3-glycerol phosphate synthase: RC58_12645.
(5) Indoleglycerol phosphate <=> L-Tryptophan. L-Serine + Indoleglycerol phosphate <=> L-Tryptophan + D-Glyceraldehyde 3-phosphate + H2O (R02722, EC 4.2.1.20). Catalysed by tryptophan synthase alpha chain: RC58_12635; tryptophan synthase beta chain: RC58_12640.

Trehalose biosynthesis, D-glucose-1P => trehalose (module M00565, partly present)
(1) D-Glucose 1-phosphate <=> ADP-glucose. Reaction R00948 (RC58_06215), as in step 3 of module M00854.
(2) ADP-glucose <=> Amylose. Reaction R02421. No gene is listed for this step.
(3) Amylose <=> Starch. Reaction R02110 (RC58_06890, RC58_03595), as in step 5 of module M00854.
(4) Starch <=> Maltodextrin. Starch + n H2O <=> (n+1) Maltodextrin (R11261, EC 3.2.1.68). Catalysed by isoamylase: RC58_02530, RC58_12820.
(5) Maltodextrin <=> 1-alpha-D-[(1->4)-alpha-D-Glucosyl](n-1)-alpha-D-glucopyranoside (R01824, EC 5.4.99.15). Catalysed by (1->4)-alpha-D-glucan 1-alpha-D-glucosylmutase: RC58_12825.
(6) 1-alpha-D-[(1->4)-alpha-D-Glucosyl](n-1)-alpha-D-glucopyranoside <=> alpha,alpha-Trehalose. 1-alpha-D-[(1->4)-alpha-D-Glucosyl](n-1)-alpha-D-glucopyranoside + H2O <=> alpha,alpha-Trehalose + Maltodextrin (R11256, EC 3.2.1.141). Catalysed by maltooligosyltrehalose trehalohydrolase: RC58_12830.

Ornithine-ammonia cycle (module M00978, partly present)
(1) Ammonia <=> L-Glutamine. ATP + L-Glutamate + Ammonia <=> ADP + Orthophosphate + L-Glutamine (R00253, EC 6.3.1.2). Catalysed by glutamine synthetase: RC58_04295, RC58_09295, RC58_09315, RC58_11140.
(2) L-Glutamine <=> Carbamoyl phosphate. Reaction R00575 (carB, RC58_13570), as in step 1 of module M00051.
(3) Carbamoyl phosphate <=> L-Citrulline. Carbamoyl phosphate + L-Ornithine <=> Orthophosphate + L-Citrulline (R01398, EC 2.1.3.3). Catalysed by ornithine carbamoyltransferase: RC58_12335.
(4) L-Citrulline <=> N-(L-Arginino)succinate. ATP + L-Citrulline + L-Aspartate <=> AMP + Diphosphate + N-(L-Arginino)succinate (R01954, EC 6.3.4.5). Catalysed by argininosuccinate synthase: RC58_12325.
(5) N-(L-Arginino)succinate <=> L-Arginine. Reaction R01086. No gene is listed for this step.
(6) L-Arginine <=> CO2 + Ammonia. L-Arginine + 2 H2O <=> L-Ornithine + CO2 + 2 Ammonia (R13308, EC 3.5.3.27). Catalysed by arginine dihydrolase: RC58_08640.

Galactofuranan biosynthesis, decaprenyl phosphate + UDP-GlcNAc (+ dTDP-Rha/UDP-Galf) => GL-5 (module M00888, partly present)
(1) Decaprenol phosphate + UDP-N-acetyl-D-glucosamine <=> GlcNAc-pyrophosphoryldecaprenol. UDP-N-acetyl-D-glucosamine + Decaprenol phosphate <=> UMP + GlcNAc-pyrophosphoryldecaprenol (R12075, EC 2.7.8.35). Catalysed by UDP-GlcNAc:undecaprenyl-phosphate/decaprenyl-phosphate GlcNAc-1-phosphate transferase: RC58_06745.
(2) GlcNAc-pyrophosphoryldecaprenol + dTDP-L-rhamnose <=> Rhamnosyl-N-acetyl-glucosaminyl-decaprenyl diphosphate. Reaction R12077. No gene is listed for this step.
(3) Rhamnosyl-N-acetyl-glucosaminyl-decaprenyl diphosphate + UDP-alpha-D-galactofuranose <=> Glycolipid 3. UDP-alpha-D-galactofuranose + Rhamnosyl-N-acetyl-glucosaminyl-decaprenyl diphosphate <=> UDP + Glycolipid 3 (R12078, EC 2.4.1.287). Catalysed by rhamnopyranosyl-N-acetylglucosaminyl-diphospho-decaprenol beta-1,3/1,4-galactofuranosyltransferase: RC58_18050.
(4) Glycolipid 3 <=> Glycolipid 4. UDP-alpha-D-galactofuranose + Glycolipid 3 <=> UDP + Glycolipid 4 (R12079, EC 2.4.1.287). Catalysed by rhamnopyranosyl-N-acetylglucosaminyl-diphospho-decaprenol beta-1,3/1,4-galactofuranosyltransferase: RC58_18050.
(5) Glycolipid 4 <=> Glycolipid 5. UDP-alpha-D-galactofuranose + Glycolipid 4 <=> UDP + Glycolipid 5 (R12080, EC 2.4.1.288). Catalysed by galactofuranosylgalactofuranosylrhamnosyl-N-acetylglucosaminyl-diphospho-decaprenol beta-1,5/1,6-galactofuranosyltransferase: RC58_18195.

Phenylalanine biosynthesis, chorismate => phenylpyruvate => phenylalanine (module M00024, partly present)
(1) Chorismate <=> Prephenate (R01715, EC 5.4.99.5). Catalysed by chorismate mutase: RC58_11095, RC58_14735.
(2) Prephenate <=> Phenylpyruvate. Prephenate <=> Phenylpyruvate + H2O + CO2 (R01373, EC 4.2.1.51). Catalysed by prephenate dehydratase: RC58_18290.
(3) Phenylpyruvate <=> L-Phenylalanine. L-Phenylalanine + 2-Oxoglutarate <=> Phenylpyruvate + L-Glutamate (R00694, EC 2.6.1.9). Catalysed by histidinol-phosphate aminotransferase: RC58_12700, RC58_17985, RC58_21540.

Tyrosine biosynthesis, chorismate => HPP => tyrosine (module M00025, partly present)
(1) Chorismate <=> Prephenate. Reaction R01715 (RC58_11095, RC58_14735), as in step 1 of module M00024.
(2) Prephenate <=> 3-(4-Hydroxyphenyl)pyruvate. Prephenate + NAD+ <=> 3-(4-Hydroxyphenyl)pyruvate + CO2 + NADH + H+ (R01728, EC 1.3.1.12). Catalysed by prephenate dehydrogenase: RC58_17855.
(3) 3-(4-Hydroxyphenyl)pyruvate <=> L-Tyrosine. L-Tyrosine + 2-Oxoglutarate <=> 3-(4-Hydroxyphenyl)pyruvate + L-Glutamate (R00734, EC 2.6.1.9). Catalysed by histidinol-phosphate aminotransferase: RC58_12700, RC58_17985, RC58_21540.

Methionine degradation (module M00035, partly present)
(1) L-Methionine <=> S-Adenosyl-L-methionine. Orthophosphate + Diphosphate + S-Adenosyl-L-methionine <=> ATP + L-Methionine + H2O (R00177, EC 2.5.1.6). Catalysed by S-adenosylmethionine synthetase: RC58_13530.
(2) S-Adenosyl-L-methionine <=> S-Adenosyl-L-homocysteine. Reaction R04858. No gene is listed for this step.
(3) S-Adenosyl-L-homocysteine <=> L-Homocysteine. S-Adenosyl-L-homocysteine + H2O <=> Adenosine + L-Homocysteine (R00192, EC 3.13.2.1). Catalysed by adenosylhomocysteinase: RC58_02015.
(4) L-Serine + L-Homocysteine <=> L-Cystathionine. Reaction R01290 (RC58_14040), as in step 1 of module M00338.

C1-unit interconversion, prokaryotes (module M00140, partly present)
(1) Tetrahydrofolate <=> 5,10-Methylenetetrahydrofolate. 5,10-Methylenetetrahydrofolate + Glycine + H2O <=> Tetrahydrofolate + L-Serine (R00945, EC 2.1.2.1). Catalysed by glycine hydroxymethyltransferase: RC58_05550.
(2) 5,10-Methylenetetrahydrofolate <=> 5,10-Methenyltetrahydrofolate. 5,10-Methylenetetrahydrofolate + NADP+ <=> 5,10-Methenyltetrahydrofolate + NADPH (R01220, EC 1.5.1.5). Catalysed by methylenetetrahydrofolate dehydrogenase (NADP+) / methenyltetrahydrofolate cyclohydrolase: RC58_01495.
(3) 5,10-Methenyltetrahydrofolate <=> 10-Formyltetrahydrofolate. 5,10-Methenyltetrahydrofolate + H2O <=> 10-Formyltetrahydrofolate + H+ (R01655, EC 3.5.4.9). Catalysed by methylenetetrahydrofolate dehydrogenase (NADP+) / methenyltetrahydrofolate cyclohydrolase: RC58_01495.
(4) 10-Formyltetrahydrofolate <=> Tetrahydrofolate. Reaction R00943. No gene is listed for this step.

Isoleucine biosynthesis, pyruvate => 2-oxobutanoate (module M00535, partly present)
(1) Pyruvate <=> (R)-2-Methylmalate. Reaction R07399. No gene is listed for this step.
(2) (R)-2-Methylmalate <=> 2-Methylmaleate. (R)-2-Methylmalate <=> 2-Methylmaleate + H2O (R03896, EC 4.2.1.35). Catalysed by 3-isopropylmalate/(R)-2-methylmalate dehydratase large subunit: RC58_03795, RC58_07820; 3-isopropylmalate/(R)-2-methylmalate dehydratase small subunit: RC58_03800, RC58_07815.
(3) 2-Methylmaleate <=> D-erythro-3-Methylmalate. 2-Methylmaleate + H2O <=> D-erythro-3-Methylmalate (R03898, EC 4.2.1.35). Catalysed by 3-isopropylmalate/(R)-2-methylmalate dehydratase large subunit: RC58_03795, RC58_07820; 3-isopropylmalate/(R)-2-methylmalate dehydratase small subunit: RC58_03800, RC58_07815.
(4) D-erythro-3-Methylmalate <=> 2-Oxobutanoate. 2-Oxobutanoate + CO2 + NADH + H+ <=> D-erythro-3-Methylmalate + NAD+ (R00994, EC 1.1.1.85). Catalysed by 3-isopropylmalate dehydrogenase: RC58_03755.
